One subsystem of ML_bin_9_pep (JianfengLiu1/Biohydrogen_GEMs_iMeta), a genome-scale metabolic model of an organism or community that the file does not name: 10 reactions and 1 gene.
The model file names no subsystems; reactions are grouped by the subsystem or pathway that their identifiers have in BiGG, VMH, KEGG or MetaCyc, so a group may be only a fragment of its pathway.

1. FAO11
   ATP + 8 CoA + 6 FAD + 7 H2O + Hexadecenoate (n-C16:1) + 7 NAD+ -> 8 Acetyl-CoA + AMP + 6 FADH2 + 7 H+ + 7 NADH + Diphosphate  (cytosol)

2. Fatty acid synthase  n C80   lumped reaction, EC 2.3.1.85
   Acetyl-CoA + 8 H+ + 3 Malonyl CoA + 6 NADPH -> 3 CO2 + 4 CoA + 2 H2O + 6 NADP+ + Octanoate (n-C8:0)  (cytosol)
   Genes: ML_bin_9_GM001346

3. Fatty acid synthase  n C100, EC 2.3.1.85
   3 H+ + Malonyl CoA + 2 NADPH + Octanoate (n-C8:0) -> CO2 + CoA + Decanoate (n-C10:0) + H2O + 2 NADP+  (cytosol)
   Genes: ML_bin_9_GM001346

4. Fatty acid synthase  n C120, EC 2.3.1.85
   Decanoate (n-C10:0) + 3 H+ + Malonyl CoA + 2 NADPH -> CO2 + CoA + Dodecanoate (n-C12:0) + H2O + 2 NADP+  (cytosol)
   Genes: ML_bin_9_GM001346

5. Fatty acid synthase  n C140, EC 2.3.1.85
   Dodecanoate (n-C12:0) + 3 H+ + Malonyl CoA + 2 NADPH -> CO2 + CoA + H2O + 2 NADP+ + Tetradecanoate (n-C14:0)  (cytosol)
   Genes: ML_bin_9_GM001346

6. Fatty acid synthase  n C160, EC 2.3.1.85
   3 H+ + Malonyl CoA + 2 NADPH + Tetradecanoate (n-C14:0) -> CO2 + CoA + H2O + Hexadecanoate (n-C16:0) + 2 NADP+  (cytosol)
   Genes: ML_bin_9_GM001346

7. Fatty acid synthase  n C180, EC 2.3.1.85
   3 H+ + Hexadecanoate (n-C16:0) + Malonyl CoA + 2 NADPH -> CO2 + CoA + H2O + 2 NADP+ + Octadecanoate (n-C18:0)  (cytosol)
   Genes: ML_bin_9_GM001346

8. Fatty acid oxidation (octadecanoate)
   ATP + 9 CoA + 8 FAD + 8 H2O + 8 NAD+ + Octadecanoate (n-C18:0) -> 9 Acetyl-CoA + AMP + 8 FADH2 + 8 H+ + 8 NADH + Diphosphate  (cytosol)

9. Fatty acid synthase  n C181
   4 H+ + Hexadecanoate (n-C16:0) + Malonyl CoA + 3 NADPH + O2 -> CO2 + CoA + 3 H2O + 3 NADP+ + Octadecenoate (n-C18:1)  (cytosol)
   Genes: ML_bin_9_GM001346

10. Fatty acid synthase  n C161
   4 H+ + Malonyl CoA + 3 NADPH + O2 + Tetradecanoate (n-C14:0) -> CO2 + CoA + 3 H2O + Hexadecenoate (n-C16:1) + 3 NADP+  (cytosol)
   Genes: ML_bin_9_GM001346

Subsystem: Fatty Acid Metabolism